Carbon metabolism - Emticicia oligotrophica
KEGG pathway eol01200
Organism: Emticicia oligotrophica (Prokaryotes > Bacteria > Bacteroidota > Emticicia)
The steps and any description are KEGG's general ones. This genome's genes are matched to them by orthology.
Only part of this genome's gene assignments is listed here.
Class: Pathway map

Glycolysis (Embden-Meyerhof pathway), glucose => pyruvate (module M00001, complete in this genome)
(1) alpha-D-Glucose => alpha-D-Glucose 6-phosphate. ATP + alpha-D-Glucose <=> ADP + alpha-D-Glucose 6-phosphate (R01786, EC 2.7.1.2). Catalysed by glucokinase: Emtol_1204, Emtol_1565.
(2) alpha-D-Glucose 6-phosphate <=> D-Fructose 6-phosphate (R13199, EC 5.3.1.9). Catalysed by glucose-6-phosphate isomerase: Emtol_3922.
(3) D-Fructose 6-phosphate => D-Fructose 1,6-bisphosphate. ATP + D-Fructose 6-phosphate <=> ADP + D-Fructose 1,6-bisphosphate (R00756, EC 2.7.1.11). Catalysed by 6-phosphofructokinase 1: Emtol_1026; 6-phosphofructokinase 2: Emtol_2845.
(4) D-Fructose 1,6-bisphosphate <=> Glycerone phosphate + D-Glyceraldehyde 3-phosphate (R01068, EC 4.1.2.13). Catalysed by fructose-bisphosphate aldolase, class II: Emtol_2765.
(5) Glycerone phosphate <=> D-Glyceraldehyde 3-phosphate. D-Glyceraldehyde 3-phosphate <=> Glycerone phosphate (R01015, EC 5.3.1.1). Catalysed by triosephosphate isomerase (TIM): Emtol_1458.
(6) D-Glyceraldehyde 3-phosphate <=> 3-Phospho-D-glyceroyl phosphate. D-Glyceraldehyde 3-phosphate + Orthophosphate + NAD+ <=> 3-Phospho-D-glyceroyl phosphate + NADH + H+ (R01061, EC 1.2.1.12). Catalysed by glyceraldehyde 3-phosphate dehydrogenase (phosphorylating): Emtol_4200.
(7) 3-Phospho-D-glyceroyl phosphate <=> 3-Phospho-D-glycerate. ATP + 3-Phospho-D-glycerate <=> ADP + 3-Phospho-D-glyceroyl phosphate (R01512, EC 2.7.2.3). Catalysed by phosphoglycerate kinase: Emtol_3147.
(8) 3-Phospho-D-glycerate <=> 2-Phospho-D-glycerate. 2-Phospho-D-glycerate <=> 3-Phospho-D-glycerate (R01518, EC 5.4.2.12). Catalysed by 2,3-bisphosphoglycerate-independent phosphoglycerate mutase: Emtol_2935.
(9) 2-Phospho-D-glycerate <=> Phosphoenolpyruvate. 2-Phospho-D-glycerate <=> Phosphoenolpyruvate + H2O (R00658, EC 4.2.1.11). Catalysed by enolase 1/2/3: Emtol_3503.
(10) Phosphoenolpyruvate => Pyruvate. ATP + Pyruvate <=> ADP + Phosphoenolpyruvate (R00200, EC 2.7.1.40). Catalysed by pyruvate kinase: Emtol_1752.

Citrate cycle, second carbon oxidation, 2-oxoglutarate => oxaloacetate (module M00011, complete in this genome)
(1) 2-Oxoglutarate + Enzyme N6-(lipoyl)lysine => [Dihydrolipoyllysine-residue succinyltransferase] S-succinyldihydrolipoyllysine. 2-Oxoglutarate + Thiamin diphosphate <=> 3-Carboxy-1-hydroxypropyl-ThPP + CO2 (R00621, EC 1.2.4.2). Catalysed by 2-oxoglutarate dehydrogenase E1 component: Emtol_1009. Then: 3-Carboxy-1-hydroxypropyl-ThPP + Enzyme N6-(lipoyl)lysine <=> [Dihydrolipoyllysine-residue succinyltransferase] S-succinyldihydrolipoyllysine + Thiamin diphosphate (R03316, EC 1.2.4.2). Catalysed by 2-oxoglutarate dehydrogenase E1 component: Emtol_1009. Alternatively: 2-Oxoglutarate + Enzyme N6-(lipoyl)lysine <=> [Dihydrolipoyllysine-residue succinyltransferase] S-succinyldihydrolipoyllysine + CO2 (R01700, EC 1.2.4.2). Catalysed by 2-oxoglutarate dehydrogenase E1 component: Emtol_1009.
(2) [Dihydrolipoyllysine-residue succinyltransferase] S-succinyldihydrolipoyllysine => Succinyl-CoA + Enzyme N6-(dihydrolipoyl)lysine. Succinyl-CoA + Enzyme N6-(dihydrolipoyl)lysine <=> CoA + [Dihydrolipoyllysine-residue succinyltransferase] S-succinyldihydrolipoyllysine (R02570, EC 2.3.1.61). Catalysed by 2-oxoglutarate dehydrogenase E2 component (dihydrolipoamide succinyltransferase): Emtol_1010, Emtol_4084.
(3) Enzyme N6-(dihydrolipoyl)lysine => Enzyme N6-(lipoyl)lysine. Enzyme N6-(dihydrolipoyl)lysine + NAD+ <=> Enzyme N6-(lipoyl)lysine + NADH + H+ (R07618, EC 1.8.1.4). Catalysed by dihydrolipoyl dehydrogenase: Emtol_1014, Emtol_1896.
  Alternative to steps 1-2: 2-Oxoglutarate <=> Succinyl-CoA. 2 Reduced ferredoxin + Succinyl-CoA + CO2 + 2 H+ <=> 2 Oxidized ferredoxin + 2-Oxoglutarate + CoA (R01197, EC 1.2.7.11, 1.2.7.3). Catalysed by 2-oxoglutarate/2-oxoacid ferredoxin oxidoreductase subunit alpha: Emtol_2382; 2-oxoglutarate/2-oxoacid ferredoxin oxidoreductase subunit beta: Emtol_2381.
(4) Succinyl-CoA <=> Succinate. ATP + Succinate + CoA <=> ADP + Orthophosphate + Succinyl-CoA (R00405, EC 6.2.1.5). Catalysed by succinyl-CoA synthetase alpha subunit: Emtol_1304; succinyl-CoA synthetase beta subunit: Emtol_3739.
(5) Succinate <=> Fumarate. Quinone + Succinate <=> Hydroquinone + Fumarate (R02164, EC 1.3.5.1). Catalysed by succinate dehydrogenase flavoprotein subunit: Emtol_1513; succinate dehydrogenase iron-sulfur subunit: Emtol_1511.
(6) Fumarate <=> (S)-Malate. (S)-Malate <=> Fumarate + H2O (R01082, EC 4.2.1.2). Catalysed by fumarate hydratase, class II: Emtol_3747.
(7) (S)-Malate => Oxaloacetate. (S)-Malate + NAD+ <=> Oxaloacetate + NADH + H+ (R00342, EC 1.1.1.37). Catalysed by malate dehydrogenase: Emtol_3421. Alternatively: (S)-Malate + Quinone <=> Oxaloacetate + Hydroquinone (R00361, EC 1.1.5.4). Catalysed by malate dehydrogenase (quinone): Emtol_1277.

Pentose phosphate pathway, non-oxidative phase, fructose-6P => ribose-5P (module M00007, complete in this genome)
(1) D-Fructose 6-phosphate + D-Glyceraldehyde 3-phosphate <=> D-Erythrose 4-phosphate + D-Xylulose 5-phosphate (R01067, EC 2.2.1.1). Catalysed by transketolase: Emtol_0598, Emtol_0599, Emtol_4249, Emtol_4250.
(2) D-Erythrose 4-phosphate + D-Fructose 6-phosphate <=> Sedoheptulose 7-phosphate + D-Glyceraldehyde 3-phosphate. Sedoheptulose 7-phosphate + D-Glyceraldehyde 3-phosphate <=> D-Erythrose 4-phosphate + D-Fructose 6-phosphate (R08575, EC 2.2.1.2). Catalysed by transaldolase: Emtol_0562.
(3) Sedoheptulose 7-phosphate + D-Glyceraldehyde 3-phosphate <=> D-Ribose 5-phosphate + D-Xylulose 5-phosphate (R01641, EC 2.2.1.1). Catalysed by transketolase: Emtol_0598, Emtol_0599, Emtol_4249, Emtol_4250.
(4) D-Xylulose 5-phosphate <=> D-Ribulose 5-phosphate. D-Ribulose 5-phosphate <=> D-Xylulose 5-phosphate (R01529, EC 5.1.3.1). Catalysed by ribulose-phosphate 3-epimerase: Emtol_2955.
(5) D-Ribulose 5-phosphate <=> D-Ribose 5-phosphate. D-Ribose 5-phosphate <=> D-Ribulose 5-phosphate (R01056, EC 5.3.1.6). Catalysed by ribose 5-phosphate isomerase B: Emtol_3766.

Glyoxylate cycle (module M00012, complete in this genome)
(1) Acetyl-CoA + Oxaloacetate <=> Citrate. Citrate + CoA <=> Acetyl-CoA + H2O + Oxaloacetate (R00351, EC 2.3.3.1). Catalysed by citrate synthase: Emtol_3328.
(2) Citrate => cis-Aconitate. Citrate <=> cis-Aconitate + H2O (R01325, EC 4.2.1.3). Catalysed by aconitate hydratase: Emtol_4064.
(3) cis-Aconitate => Isocitrate. Isocitrate <=> cis-Aconitate + H2O (R01900, EC 4.2.1.3). Catalysed by aconitate hydratase: Emtol_4064.
(4) Isocitrate => Glyoxylate. Isocitrate <=> Succinate + Glyoxylate (R00479, EC 4.1.3.1). Catalysed by isocitrate/methylisocitrate lyase: Emtol_0634.
(5) Acetyl-CoA + Glyoxylate <=> (S)-Malate. (S)-Malate + CoA <=> Acetyl-CoA + H2O + Glyoxylate (R00472, EC 2.3.3.9). Catalysed by malate synthase: Emtol_0635.
(6) (S)-Malate <=> Oxaloacetate. Reaction R00342 (Emtol_3421), as in step 7 of module M00011.

Glycine cleavage system (module M00621, complete in this genome)
(1) Glycine + Lipoylprotein <=> [Protein]-S8-aminomethyldihydrolipoyllysine + CO2 (R03425, EC 1.4.4.2). Catalysed by glycine cleavage system P protein (glycine dehydrogenase): Emtol_0547.
(2) [Protein]-S8-aminomethyldihydrolipoyllysine + Tetrahydrofolate <=> Dihydrolipoylprotein + 5,10-Methylenetetrahydrofolate + Ammonia (R04125, EC 2.1.2.10). Catalysed by glycine cleavage system T protein (aminomethyltransferase): Emtol_1768.
(3) Dihydrolipoylprotein => Lipoylprotein. Dihydrolipoylprotein + NAD+ <=> Lipoylprotein + NADH + H+ (R03815, EC 1.8.1.4). Catalysed by dihydrolipoyl dehydrogenase: Emtol_1014, Emtol_1896.
(4) From the substrate of step 2: Glycine + Tetrahydrofolate => Ammonia + 5,10-Methylenetetrahydrofolate. Glycine + Tetrahydrofolate + NAD+ <=> 5,10-Methylenetetrahydrofolate + Ammonia + CO2 + NADH + H+ (R01221, EC 1.4.1.27). Catalysed by glycine cleavage system P protein (glycine dehydrogenase): Emtol_0547; dihydrolipoyl dehydrogenase: Emtol_1014, Emtol_1896; glycine cleavage system T protein (aminomethyltransferase): Emtol_1768; glycine cleavage system H protein: Emtol_3913.

Citrate cycle, first carbon oxidation, oxaloacetate => 2-oxoglutarate (module M00010, complete in this genome)
(1) Oxaloacetate + Acetyl-CoA <=> Citrate. Reaction R00351 (Emtol_3328), as in step 1 of module M00012.
(2) Citrate => Isocitrate. Reaction R01325 (Emtol_4064), as in step 2 of module M00012. Then: Reaction R01900 (Emtol_4064), as in step 3 of module M00012. Alternatively: Citrate <=> Isocitrate (R01324, EC 4.2.1.3). Catalysed by aconitate hydratase: Emtol_4064.
(3) Isocitrate => 2-Oxoglutarate. Isocitrate + NADP+ <=> Oxalosuccinate + NADPH + H+ (R01899, EC 1.1.1.42). Catalysed by isocitrate dehydrogenase: Emtol_1035, Emtol_1971. Then: Oxalosuccinate <=> 2-Oxoglutarate + CO2 (R00268, EC 1.1.1.42). Catalysed by isocitrate dehydrogenase: Emtol_1035, Emtol_1971. Alternatively: Isocitrate + NADP+ <=> 2-Oxoglutarate + CO2 + NADPH + H+ (R00267, EC 1.1.1.42). Catalysed by isocitrate dehydrogenase: Emtol_1035, Emtol_1971.

Reductive pentose phosphate cycle (Calvin cycle) (module M00165, partly present)
(1) CO2 + D-Ribulose 1,5-bisphosphate => 3-Phospho-D-glycerate. Reaction R00024.
(2) 3-Phospho-D-glycerate <=> 3-Phospho-D-glyceroyl phosphate. Reaction R01512 (Emtol_3147), as in step 7 of module M00001.
(3) 3-Phospho-D-glyceroyl phosphate <=> D-Glyceraldehyde 3-phosphate. Reaction R01061 (Emtol_4200), as in step 6 of module M00001.
(4) D-Glyceraldehyde 3-phosphate <=> Glycerone phosphate. Reaction R01015 (Emtol_1458), as in step 5 of module M00001.
(5) D-Glyceraldehyde 3-phosphate + Glycerone phosphate <=> D-Fructose 1,6-bisphosphate. Reaction R01068 (Emtol_2765), as in step 4 of module M00001.
(6) D-Fructose 1,6-bisphosphate => D-Fructose 6-phosphate. D-Fructose 1,6-bisphosphate + H2O <=> D-Fructose 6-phosphate + Orthophosphate (R00762, EC 3.1.3.11). Catalysed by fructose-1,6-bisphosphatase I: Emtol_3218.
(7) D-Fructose 6-phosphate + D-Glyceraldehyde 3-phosphate <=> D-Erythrose 4-phosphate + D-Xylulose 5-phosphate. Reaction R01067 (Emtol_0598, Emtol_0599, Emtol_4249, Emtol_4250), as in step 1 of module M00007.
(8) D-Erythrose 4-phosphate + Glycerone phosphate => Sedoheptulose 1,7-bisphosphate. Sedoheptulose 1,7-bisphosphate <=> Glycerone phosphate + D-Erythrose 4-phosphate (R01829, EC 4.1.2.13). Catalysed by fructose-bisphosphate aldolase, class II: Emtol_2765.
(9) From the product of step 7: D-Erythrose 4-phosphate + D-Fructose 6-phosphate <=> Sedoheptulose 7-phosphate + D-Glyceraldehyde 3-phosphate. Reaction R08575 (Emtol_0562), as in step 2 of module M00007.
(10) From the product of step 8: Sedoheptulose 1,7-bisphosphate => Sedoheptulose 7-phosphate. Reaction R01845.
(11) Sedoheptulose 7-phosphate + D-Glyceraldehyde 3-phosphate <=> D-Ribose 5-phosphate + D-Xylulose 5-phosphate. Reaction R01641 (Emtol_0598, Emtol_0599, Emtol_4249, Emtol_4250), as in step 3 of module M00007.
(12) D-Ribose 5-phosphate <=> D-Ribulose 5-phosphate. Reaction R01056 (Emtol_3766), as in step 5 of module M00007.
(13) From the product of step 11: D-Xylulose 5-phosphate <=> D-Ribulose 5-phosphate. Reaction R01529 (Emtol_2955), as in step 4 of module M00007.
(14) D-Ribulose 5-phosphate => D-Ribulose 1,5-bisphosphate. Reaction R01523.

Pentose phosphate pathway (Pentose phosphate cycle) (module M00004, partly present)
(1) beta-D-Glucose 6-phosphate => D-Glucono-1,5-lactone 6-phosphate. Reaction R02736 or R10907.
(2) D-Glucono-1,5-lactone 6-phosphate => 6-Phospho-D-gluconate. D-Glucono-1,5-lactone 6-phosphate + H2O <=> 6-Phospho-D-gluconate (R02035, EC 3.1.1.31). Catalysed by 6-phosphogluconolactonase: Emtol_2003.
(3) 6-Phospho-D-gluconate => D-Ribulose 5-phosphate. 6-Phospho-D-gluconate + NADP+ <=> D-Ribulose 5-phosphate + CO2 + NADPH + H+ (R01528, EC 1.1.1.44). Catalysed by 6-phosphogluconate dehydrogenase: Emtol_1889. Alternatively: 6-Phospho-D-gluconate + NAD+ <=> D-Ribulose 5-phosphate + CO2 + NADH + H+ (R10221, EC 1.1.1.343). Catalysed by 6-phosphogluconate dehydrogenase: Emtol_1889.
(4) D-Ribulose 5-phosphate <=> D-Xylulose 5-phosphate. Reaction R01529 (Emtol_2955), as in step 4 of module M00007.
(5) From the product of step 3: D-Ribulose 5-phosphate <=> D-Ribose 5-phosphate. Reaction R01056 (Emtol_3766), as in step 5 of module M00007.
(6) D-Ribose 5-phosphate + D-Xylulose 5-phosphate <=> Sedoheptulose 7-phosphate + D-Glyceraldehyde 3-phosphate. Reaction R01641 (Emtol_0598, Emtol_0599, Emtol_4249, Emtol_4250), as in step 3 of module M00007.
(7) Sedoheptulose 7-phosphate + D-Glyceraldehyde 3-phosphate <=> D-Erythrose 4-phosphate + D-Fructose 6-phosphate. Reaction R08575 (Emtol_0562), as in step 2 of module M00007.
(8) D-Erythrose 4-phosphate + D-Xylulose 5-phosphate <=> D-Fructose 6-phosphate + D-Glyceraldehyde 3-phosphate. Reaction R01067 (Emtol_0598, Emtol_0599, Emtol_4249, Emtol_4250), as in step 1 of module M00007.
(9) D-Fructose 6-phosphate <=> alpha-D-Glucose 6-phosphate. Reaction R13199 (Emtol_3922), as in step 2 of module M00001.
(10) alpha-D-Glucose 6-phosphate <=> beta-D-Glucose 6-phosphate (R02739, EC 5.3.1.9). Catalysed by glucose-6-phosphate isomerase: Emtol_3922.

Reductive citrate cycle (Arnon-Buchanan cycle) (module M00173, partly present)
(1) Acetyl-CoA <=> Pyruvate. 2 Reduced ferredoxin + Acetyl-CoA + CO2 + 2 H+ <=> 2 Oxidized ferredoxin + Pyruvate + CoA (R01196, EC 1.2.7.11). Catalysed by 2-oxoglutarate/2-oxoacid ferredoxin oxidoreductase subunit alpha: Emtol_2382; 2-oxoglutarate/2-oxoacid ferredoxin oxidoreductase subunit beta: Emtol_2381.
(2) Pyruvate => Phosphoenolpyruvate. ATP + Pyruvate + H2O <=> AMP + Phosphoenolpyruvate + Orthophosphate (R00199, EC 2.7.9.2). Catalysed by pyruvate, water dikinase: Emtol_3246, Emtol_3247.
(3) Phosphoenolpyruvate => Oxaloacetate. Orthophosphate + Oxaloacetate <=> H2O + Phosphoenolpyruvate + CO2 (R00345, EC 4.1.1.31). Catalysed by phosphoenolpyruvate carboxylase: Emtol_2010.
(4) Oxaloacetate <=> (S)-Malate. Reaction R00342 (Emtol_3421), as in step 7 of module M00011.
(5) (S)-Malate <=> Fumarate. Reaction R01082 (Emtol_3747), as in step 6 of module M00011.
(6) Fumarate <=> Succinate. Reaction R02164 (Emtol_1513, Emtol_1511), as in step 5 of module M00011.
(7) Succinate <=> Succinyl-CoA. Reaction R00405 (Emtol_1304, Emtol_3739), as in step 4 of module M00011.
(8) Succinyl-CoA <=> 2-Oxoglutarate. Reaction R01197 (Emtol_2382, Emtol_2381), as in the alternative to steps 1-2 of module M00011.
(9) 2-Oxoglutarate <=> Isocitrate. Reaction R00267 (Emtol_1035, Emtol_1971), as in step 3 of module M00010.
(10) Isocitrate => cis-Aconitate. Reaction R01900 (Emtol_4064), as in step 3 of module M00012.
(11) cis-Aconitate => Citrate. Reaction R01325 (Emtol_4064), as in step 2 of module M00012.
(12) Citrate => (3S)-Citryl-CoA. Reaction R01322.
(13) (3S)-Citryl-CoA => Oxaloacetate + Acetyl-CoA. Reaction R00354.

Formaldehyde assimilation, serine pathway (module M00346, partly present)
(1) Glycine => L-Serine. 5,10-Methylenetetrahydrofolate + Glycine + H2O <=> Tetrahydrofolate + L-Serine (R00945, EC 2.1.2.1). Catalysed by glycine hydroxymethyltransferase: Emtol_2706.
(2) L-Serine => Hydroxypyruvate. Reaction R00588.
(3) Hydroxypyruvate => D-Glycerate. D-Glycerate + NAD+ <=> Hydroxypyruvate + NADH + H+ (R01388, EC 1.1.1.29). Catalysed by glycerate dehydrogenase: Emtol_1400.
(4) D-Glycerate => 2-Phospho-D-glycerate. Reaction R08572.
(5) 2-Phospho-D-glycerate <=> Phosphoenolpyruvate. Reaction R00658 (Emtol_3503), as in step 9 of module M00001.
(6) Phosphoenolpyruvate => Oxaloacetate. Reaction R00345 (Emtol_2010), as in step 3 of module M00173.
(7) Oxaloacetate <=> (S)-Malate. Reaction R00342 (Emtol_3421), as in step 7 of module M00011.
(8) (S)-Malate => L-Malyl-CoA. Reaction R01256.
(9) L-Malyl-CoA <=> Glyoxylate. Reaction R00473.
(10) Glyoxylate => Glycine. Reaction R00588.

Semi-phosphorylative Entner-Doudoroff pathway, gluconate => glycerate-3P (module M00308, partly present)
(1) D-Gluconic acid => 2-Dehydro-3-deoxy-D-gluconate. Reaction R01538.
(2) 2-Dehydro-3-deoxy-D-gluconate => 2-Dehydro-3-deoxy-6-phospho-D-gluconate. ATP + 2-Dehydro-3-deoxy-D-gluconate <=> ADP + 2-Dehydro-3-deoxy-6-phospho-D-gluconate (R01541, EC 2.7.1.45). Catalysed by 2-dehydro-3-deoxygluconokinase: Emtol_1572.
(3) 2-Dehydro-3-deoxy-6-phospho-D-gluconate <=> D-Glyceraldehyde 3-phosphate + Pyruvate (R05605, EC 4.1.2.14). Catalysed by 2-dehydro-3-deoxyphosphogluconate aldolase / (4S)-4-hydroxy-2-oxoglutarate aldolase: Emtol_1571.
(4) D-Glyceraldehyde 3-phosphate <=> 3-Phospho-D-glyceroyl phosphate. Reaction R01061 (Emtol_4200), as in step 6 of module M00001.
(5) 3-Phospho-D-glyceroyl phosphate <=> 3-Phospho-D-glycerate. Reaction R01512 (Emtol_3147), as in step 7 of module M00001.

Propanoyl-CoA metabolism, propanoyl-CoA => succinyl-CoA (module M00741, partly present)
(1) Propanoyl-CoA => (S)-Methylmalonyl-CoA. ATP + Propanoyl-CoA + HCO3- <=> ADP + Orthophosphate + (S)-Methylmalonyl-CoA (R01859, EC 6.4.1.3). Catalysed by propionyl-CoA carboxylase beta subunit: Emtol_0630.
(2) (S)-Methylmalonyl-CoA => (R)-Methylmalonyl-CoA. (R)-Methylmalonyl-CoA <=> (S)-Methylmalonyl-CoA (R02765, EC 5.1.99.1). Catalysed by methylmalonyl-CoA/ethylmalonyl-CoA epimerase: Emtol_0458.
(3) (R)-Methylmalonyl-CoA <=> Succinyl-CoA (R00833, EC 5.4.99.2). Catalysed by methylmalonyl-CoA mutase: Emtol_0827, Emtol_4317.

Serine biosynthesis, glycerate-3P => serine (module M00020, partly present)
(1) 3-Phospho-D-glycerate => 3-Phosphonooxypyruvate. 3-Phospho-D-glycerate + NAD+ <=> 3-Phosphonooxypyruvate + NADH + H+ (R01513, EC 1.1.1.95). Catalysed by D-3-phosphoglycerate dehydrogenase / 2-oxoglutarate reductase: Emtol_1248, Emtol_2514, Emtol_3898.
(2) 3-Phosphonooxypyruvate => O-Phospho-L-serine. O-Phospho-L-serine + 2-Oxoglutarate <=> 3-Phosphonooxypyruvate + L-Glutamate (R04173, EC 2.6.1.52). Catalysed by phosphoserine aminotransferase: Emtol_2429, Emtol_3705.
(3) O-Phospho-L-serine => L-Serine. Reaction R00582.

Further reactions
  Acetyl-CoA => Malonyl-CoA. ATP + Acetyl-CoA + HCO3- <=> ADP + Orthophosphate + Malonyl-CoA (R00742, EC 6.4.1.2). Catalysed by acetyl-CoA carboxylase, biotin carboxylase subunit: Emtol_2283; acetyl-CoA carboxylase carboxyl transferase subunit alpha: Emtol_3860; acetyl-CoA carboxylase carboxyl transferase subunit beta: Emtol_1927; acetyl-CoA carboxylase biotin carboxyl carrier protein: Emtol_2284.
  3-Hydroxypropionyl-CoA => Propenoyl-CoA. 3-Hydroxypropionyl-CoA <=> Propenoyl-CoA + H2O (R03045, EC 4.2.1.17). Catalysed by 3-hydroxyacyl-CoA dehydrogenase / enoyl-CoA hydratase / 3-hydroxybutyryl-CoA epimerase: Emtol_0742.
  Crotonoyl-CoA <=> (S)-3-Hydroxybutanoyl-CoA. (S)-3-Hydroxybutanoyl-CoA <=> Crotonoyl-CoA + H2O (R03026, EC 4.2.1.17). Catalysed by 3-hydroxyacyl-CoA dehydrogenase / enoyl-CoA hydratase / 3-hydroxybutyryl-CoA epimerase: Emtol_0742.
  (S)-3-Hydroxybutanoyl-CoA <=> Acetoacetyl-CoA. (S)-3-Hydroxybutanoyl-CoA + NAD+ <=> Acetoacetyl-CoA + NADH + H+ (R01975, EC 1.1.1.35). Catalysed by 3-hydroxyacyl-CoA dehydrogenase / enoyl-CoA hydratase / 3-hydroxybutyryl-CoA epimerase: Emtol_0742; 3-hydroxyacyl-CoA dehydrogenase: Emtol_2160.
  Acetoacetyl-CoA <=> Acetyl-CoA. 2 Acetyl-CoA <=> CoA + Acetoacetyl-CoA (R00238, EC 2.3.1.9). Catalysed by acetyl-CoA C-acetyltransferase: Emtol_1344, Emtol_4121.
  (2S)-Ethylmalonyl-CoA <=> (2R)-Ethylmalonyl-CoA (R09979, EC 5.1.99.1). Catalysed by methylmalonyl-CoA/ethylmalonyl-CoA epimerase: Emtol_0458.
  Coenzyme M 7-mercaptoheptanoylthreonine-phosphate heterodisulfide => Coenzyme B + Coenzyme M. Coenzyme M 7-mercaptoheptanoylthreonine-phosphate heterodisulfide + Dihydromethanophenazine <=> Coenzyme B + Coenzyme M + Methanophenazine (R04540, EC 1.8.98.1). Catalysed by heterodisulfide reductase subunit D: Emtol_1497.
  Acetate => Acetyl-CoA. ATP + Acetate + CoA <=> AMP + Diphosphate + Acetyl-CoA (R00235, EC 6.2.1.1). Catalysed by acetyl-CoA synthetase: Emtol_3808.
  10-Formyltetrahydrofolate => 5,10-Methenyltetrahydrofolate. 5,10-Methenyltetrahydrofolate + H2O <=> 10-Formyltetrahydrofolate + H+ (R01655, EC 3.5.4.9). Catalysed by methylenetetrahydrofolate dehydrogenase (NADP+) / methenyltetrahydrofolate cyclohydrolase: Emtol_3987.
  5,10-Methenyltetrahydrofolate => 5,10-Methylenetetrahydrofolate. 5,10-Methylenetetrahydrofolate + NADP+ <=> 5,10-Methenyltetrahydrofolate + NADPH (R01220, EC 1.5.1.5). Catalysed by methylenetetrahydrofolate dehydrogenase (NADP+) / methenyltetrahydrofolate cyclohydrolase: Emtol_3987.
  5,10-Methylenetetrahydrofolate => 5-Methyltetrahydrofolate. 5-Methyltetrahydrofolate + NAD+ <=> 5,10-Methylenetetrahydrofolate + NADH + H+ (R07168, EC 1.5.1.54). Catalysed by methylenetetrahydrofolate reductase (NADH): Emtol_2890.
  Oxaloacetate => Phosphoenolpyruvate. ATP + Oxaloacetate <=> ADP + Phosphoenolpyruvate + CO2 (R00341, EC 4.1.1.49). Catalysed by phosphoenolpyruvate carboxykinase (ATP): Emtol_3219.
  (S)-Malate <=> Pyruvate + CO2. (S)-Malate + NADP+ <=> Pyruvate + CO2 + NADPH + H+ (R00216, EC 1.1.1.40). Catalysed by malate dehydrogenase (oxaloacetate-decarboxylating)(NADP+): Emtol_3599.
  L-Serine => O-Acetyl-L-serine. L-Serine + Acetyl-CoA <=> O-Acetyl-L-serine + CoA (R00586, EC 2.3.1.30). Catalysed by serine O-acetyltransferase: Emtol_0695.
  D-Ribose 5-phosphate <=> 5-Phospho-alpha-D-ribose 1-diphosphate. ATP + D-Ribose 5-phosphate <=> AMP + 5-Phospho-alpha-D-ribose 1-diphosphate (R01049, EC 2.7.6.1). Catalysed by ribose-phosphate pyrophosphokinase: Emtol_3999.
  Pyruvate => Acetyl-CoA. Pyruvate + CoA + NAD+ <=> Acetyl-CoA + CO2 + NADH + H+ (R00209, EC 1.2.1.104). Catalysed by pyruvate dehydrogenase E1 component subunit alpha: Emtol_1897; pyruvate dehydrogenase E1 component subunit beta: Emtol_2441; dihydrolipoyl dehydrogenase: Emtol_1014, Emtol_1896; pyruvate dehydrogenase E2 component (dihydrolipoyllysine-residue acetyltransferase): Emtol_4165.
  D-Glyceraldehyde 3-phosphate => 3-Phospho-D-glycerate. D-Glyceraldehyde 3-phosphate + NADP+ + H2O <=> 3-Phospho-D-glycerate + NADPH + H+ (R01058, EC 1.2.1.9). Catalysed by glyceraldehyde-3-phosphate dehydrogenase (NADP+): Emtol_1764.
  2-Oxoglutarate => Succinyl-CoA. 2-Oxoglutarate + CoA + NAD+ <=> Succinyl-CoA + CO2 + NADH + H+ (R08549, EC 1.2.1.105). Catalysed by 2-oxoglutarate dehydrogenase E1 component: Emtol_1009; dihydrolipoyl dehydrogenase: Emtol_1014, Emtol_1896; 2-oxoglutarate dehydrogenase E2 component (dihydrolipoamide succinyltransferase): Emtol_1010, Emtol_4084.
  alpha-D-Glucose 6-phosphate <=> beta-D-Fructose 6-phosphate (R02740, EC 5.3.1.9). Catalysed by glucose-6-phosphate isomerase: Emtol_3922.
  L-Serine => Ammonia + Pyruvate. L-Serine <=> Pyruvate + Ammonia (R00220, EC 4.3.1.17, 4.3.1.19). Catalysed by L-serine dehydratase: Emtol_2631; threonine dehydratase: Emtol_1800.
  D-Gluconic acid => 6-Phospho-D-gluconate. ATP + D-Gluconic acid <=> ADP + 6-Phospho-D-gluconate (R01737, EC 2.7.1.12). Catalysed by gluconokinase: Emtol_1890.
  Links beta-D-Glucose and D-Glucono-1,5-lactone. beta-D-Glucose + NAD+ <=> D-Glucono-1,5-lactone + NADH + H+ (R01520, EC 1.1.1.47). Catalysed by glucose 1-dehydrogenase: Emtol_2156.
  D-Glucono-1,5-lactone => D-Gluconic acid. D-Glucono-1,5-lactone + H2O <=> D-Gluconic acid (R01519, EC 3.1.1.17). Catalysed by gluconolactonase: Emtol_2040, Emtol_3340.
  Links beta-D-Glucose and D-Glucono-1,5-lactone. beta-D-Glucose + NADP+ <=> D-Glucono-1,5-lactone + NADPH + H+ (R01521, EC 1.1.1.47). Catalysed by glucose 1-dehydrogenase: Emtol_2156.

Modules complete in this genome
  Citrate cycle, first carbon oxidation, oxaloacetate => 2-oxoglutarate (M00010)
  Citrate cycle, second carbon oxidation, 2-oxoglutarate => oxaloacetate (M00011)
  Glyoxylate cycle (M00012)
  Glycolysis, core module involving three-carbon compounds (M00002)
  PRPP biosynthesis, ribose-5P => PRPP (M00005)
  Glycolysis (Embden-Meyerhof pathway), glucose => pyruvate (M00001)
  Pentose phosphate pathway, non-oxidative phase, fructose-6P => ribose-5P (M00007)
  Glycine cleavage system (M00621)
  CAM (Crassulacean acid metabolism), dark (M00168)
  Pyruvate oxidation, pyruvate => acetyl-CoA (M00307)
